Pathway: Biosynthesis of cofactors - Cutibacterium acnes HL096PA1 (part 2 of 2)
KEGG pathway pach01240
Organism: Cutibacterium acnes HL096PA1 (Prokaryotes > Bacteria > Actinomycetota > Cutibacterium)
Projected from a reference pathway through KEGG orthologs, so not all of it need apply to this organism.

## Menaquinone biosynthesis, chorismate (+ polyprenyl-PP) => menaquinol (module M00116, partly present)
(9) Demethylmenaquinol => Menaquinol. Demethylmenaquinol + S-Adenosyl-L-methionine <=> Menaquinol + S-Adenosyl-L-homocysteine (R09736, EC 2.1.1.163). Catalysed by demethylmenaquinone methyltransferase / 2-methoxy-6-polyprenyl-1,4-benzoquinol methylase: PAGK_1856.

## Tetrahydrofolate biosynthesis, mediated by ribA and trpF, GTP => THF (module M00840, partly present)
(1) GTP => 2,5-Diamino-6-(5-phospho-D-ribosylamino)pyrimidin-4(3H)-one. Reaction R00425 (PAGK_1679), as in step 1 of module M00125.
(2) 2,5-Diamino-6-(5-phospho-D-ribosylamino)pyrimidin-4(3H)-one => Dihydroneopterin phosphate. Reaction R11072. No gene is listed for this step.
(3) Dihydroneopterin phosphate => 7,8-Dihydroneopterin. Reaction R04621. No gene is listed for this step.
(4) 7,8-Dihydroneopterin => 6-(Hydroxymethyl)-7,8-dihydropterin. 7,8-Dihydroneopterin <=> Glycolaldehyde + 6-(Hydroxymethyl)-7,8-dihydropterin (R03504, EC 4.1.2.25). Catalysed by 7,8-dihydroneopterin aldolase/epimerase/oxygenase: PAGK_0299.
(5) 6-(Hydroxymethyl)-7,8-dihydropterin => 6-Hydroxymethyl-7,8-dihydropterin diphosphate. ATP + 6-(Hydroxymethyl)-7,8-dihydropterin <=> AMP + 6-Hydroxymethyl-7,8-dihydropterin diphosphate (R03503, EC 2.7.6.3). Catalysed by 2-amino-4-hydroxy-6-hydroxymethyldihydropteridine diphosphokinase: PAGK_0300.
(6) From the product of step 4: 6-(Hydroxymethyl)-7,8-dihydropterin => Dihydropteroate. 6-(Hydroxymethyl)-7,8-dihydropterin + 4-Aminobenzoate <=> Dihydropteroate + H2O (R03066, EC 2.5.1.15). Catalysed by dihydropteroate synthase: PAGK_0298.
(7) From the product of step 5: 6-Hydroxymethyl-7,8-dihydropterin diphosphate => Dihydropteroate. 6-Hydroxymethyl-7,8-dihydropterin diphosphate + 4-Aminobenzoate <=> Diphosphate + Dihydropteroate (R03067, EC 2.5.1.15). Catalysed by dihydropteroate synthase: PAGK_0298.
(8) Dihydropteroate => Dihydrofolate. ATP + Dihydropteroate + L-Glutamate <=> ADP + Orthophosphate + Dihydrofolate (R02237, EC 6.3.2.12, 6.3.2.17). Catalysed by dihydrofolate synthase / folylpolyglutamate synthase: PAGK_1313.
(9) Dihydrofolate <=> Tetrahydrofolate. Tetrahydrofolate + NAD+ <=> Dihydrofolate + NADH + H+ (R00936, EC 1.5.1.3). Catalysed by dihydrofolate reductase: PAGK_1600. Alternatively: Tetrahydrofolate + NADP+ <=> Dihydrofolate + NADPH + H+ (R00939, EC 1.5.1.3). Catalysed by dihydrofolate reductase: PAGK_1600.

## Heme biosynthesis, bacteria, glutamyl-tRNA => coproporphyrin III => heme (module M00926, partly present)
(1) L-Glutamyl-tRNA(Glu) => (S)-4-Amino-5-oxopentanoate. Reaction R04109 (PAGK_0330), as in step 2 of module M00121.
(2) (S)-4-Amino-5-oxopentanoate => 5-Aminolevulinate. Reaction R02272 (PAGK_0324), as in step 3 of module M00121.
(3) 5-Aminolevulinate => Porphobilinogen. Reaction R00036 (PAGK_0325), as in step 4 of module M00121.
(4) Porphobilinogen => Hydroxymethylbilane. Reaction R00084 (PAGK_0327), as in step 5 of module M00121.
(5) Hydroxymethylbilane => Uroporphyrinogen III. Reaction R03165 (PAGK_0326, PAGK_0344), as in step 6 of module M00121.
(6) Uroporphyrinogen III => Coproporphyrinogen III. Reaction R03197. No gene is listed for this step.
(7) Coproporphyrinogen III => Coproporphyrin III. Coproporphyrinogen III + 3 Oxygen <=> Coproporphyrin III + 3 Hydrogen peroxide (R04178, EC 1.3.3.15). Catalysed by protoporphyrinogen/coproporphyrinogen III oxidase: PAGK_0328, PAGK_1988.
(8) Coproporphyrin III => Fe-coproporphyrin III. Fe-coproporphyrin III + 2 H+ <=> Coproporphyrin III + Fe2+ (R11329, EC 4.99.1.9). Catalysed by protoporphyrin/coproporphyrin ferrochelatase: PAGK_0331.
(9) Fe-coproporphyrin III => Heme. Reaction R11522. No gene is listed for this step.

## Cobalamin biosynthesis, cobyrinate a,c-diamide => cobalamin (module M00122, partly present)
(1) Cob(II)yrinate a,c diamide => Adenosyl cobyrinate a,c diamide. 2 ATP + 2 Cob(II)yrinate a,c diamide + [Reduced NADPH---hemoprotein reductase] <=> 2 Triphosphate + 2 Adenosyl cobyrinate a,c diamide + [Oxidized NADPH---hemoprotein reductase] (R12184, EC 2.5.1.17). Catalysed by cob(I)alamin adenosyltransferase: PAGK_0917; cob(I)alamin adenosyltransferase: PAGK_0452.
(2) Adenosyl cobyrinate a,c diamide => Adenosyl cobyrinate hexaamide. Adenosyl cobyrinate a,c diamide + 4 L-Glutamine + 4 ATP + 4 H2O <=> Adenosyl cobyrinate hexaamide + 4 L-Glutamate + 4 Orthophosphate + 4 ADP (R05225, EC 6.3.5.10). Catalysed by adenosylcobyric acid synthase: PAGK_0433.
(3) Adenosyl cobyrinate hexaamide => Adenosyl cobinamide. ATP + Adenosyl cobyrinate hexaamide + (R)-1-Aminopropan-2-ol <=> ADP + Orthophosphate + Adenosyl cobinamide (R07302, EC 6.3.1.10). Catalysed by adenosylcobinamide-phosphate synthase: PAGK_0432.
(4) Adenosyl cobinamide => Adenosyl cobinamide phosphate. Reaction R05221 or R06558. No gene is listed for this step.
Alternative to steps 3-4: Adenosyl cobyrinate hexaamide => Adenosyl cobinamide phosphate. Adenosyl cobyrinate hexaamide + D-1-Aminopropan-2-ol O-phosphate + ATP <=> Adenosyl cobinamide phosphate + ADP + Orthophosphate (R06529, EC 6.3.1.10). Catalysed by adenosylcobinamide-phosphate synthase: PAGK_0432.
(5) Adenosyl cobinamide phosphate => Adenosine-GDP-cobinamide. Reaction R05222. No gene is listed for this step.
(6) New starting compound: Dimethylbenzimidazole => N1-(5-Phospho-alpha-D-ribosyl)-5,6-dimethylbenzimidazole. Nicotinate D-ribonucleotide + Dimethylbenzimidazole <=> Nicotinate + N1-(5-Phospho-alpha-D-ribosyl)-5,6-dimethylbenzimidazole + H+ (R04148, EC 2.4.2.21). Catalysed by nicotinate-nucleotide--dimethylbenzimidazole phosphoribosyltransferase: PAGK_0456, PAGK_1201.
(7) N1-(5-Phospho-alpha-D-ribosyl)-5,6-dimethylbenzimidazole => alpha-Ribazole. Reaction R04594. No gene is listed for this step.
(8) Adenosine-GDP-cobinamide + alpha-Ribazole => Cobamide coenzyme. Cobamide coenzyme + GMP <=> Adenosine-GDP-cobinamide + alpha-Ribazole (R05223, EC 2.7.8.26). Catalysed by adenosylcobinamide-GDP ribazoletransferase: PAGK_0457.

## Thiamine biosynthesis, prokaryotes, AIR (+ DXP/glycine) => TMP/TPP (module M00895, partly present)
(1) Sulfur-carrier protein => Adenylyl-[sulfur-carrier protein]. Reaction R07459. No gene is listed for this step.
(2) Adenylyl-[sulfur-carrier protein] => Thiocarboxy-[sulfur-carrier protein]. Reaction R07461. No gene is listed for this step.
(3) New starting compound: Glycine => Iminoglycine. Glycine + Oxygen <=> Iminoglycine + Hydrogen peroxide (R07463, EC 1.4.3.19). Catalysed by glycine oxidase: PAGK_0539.
(4) 1-Deoxy-D-xylulose 5-phosphate + Iminoglycine + Thiocarboxy-[sulfur-carrier protein] => 2-[(2R,5Z)-2-Carboxy-4-methylthiazol-5(2H)-ylidene]ethyl phosphate. 1-Deoxy-D-xylulose 5-phosphate + Iminoglycine + Thiocarboxy-[sulfur-carrier protein] <=> 2-[(2R,5Z)-2-Carboxy-4-methylthiazol-5(2H)-ylidene]ethyl phosphate + Sulfur-carrier protein + 2 H2O (R10247, EC 2.8.1.10). Catalysed by thiazole synthase: PAGK_0537.
(5) 2-[(2R,5Z)-2-Carboxy-4-methylthiazol-5(2H)-ylidene]ethyl phosphate => 2-(2-Carboxy-4-methylthiazol-5-yl)ethyl phosphate. Reaction R09977. No gene is listed for this step.
(6) New starting compound: Aminoimidazole ribotide => 4-Amino-2-methyl-5-(phosphooxymethyl)pyrimidine. Reaction R03472. No gene is listed for this step.
(7) 4-Amino-2-methyl-5-(phosphooxymethyl)pyrimidine => 4-Amino-5-hydroxymethyl-2-methylpyrimidine diphosphate. ATP + 4-Amino-2-methyl-5-(phosphooxymethyl)pyrimidine <=> ADP + 4-Amino-5-hydroxymethyl-2-methylpyrimidine diphosphate (R04509, EC 2.7.4.7). Catalysed by hydroxymethylpyrimidine/phosphomethylpyrimidine kinase: PAGK_0110.
(8) 4-Amino-5-hydroxymethyl-2-methylpyrimidine diphosphate + 2-(2-Carboxy-4-methylthiazol-5-yl)ethyl phosphate => Thiamin monophosphate. 4-Amino-5-hydroxymethyl-2-methylpyrimidine diphosphate + 2-(2-Carboxy-4-methylthiazol-5-yl)ethyl phosphate <=> Thiamin monophosphate + Diphosphate + CO2 (R10712, EC 2.5.1.3). Catalysed by thiamine-phosphate pyrophosphorylase: PAGK_0112, PAGK_1263.
(9) Thiamin monophosphate => Thiamin diphosphate. ATP + Thiamin monophosphate <=> ADP + Thiamin diphosphate (R00617, EC 2.7.4.16). Catalysed by thiamine-monophosphate kinase: PAGK_0823.

## Molybdenum cofactor biosynthesis, GTP => molybdenum cofactor (module M00880, partly present)
(1) GTP => (8S)-3',8-Cyclo-7,8-dihydroguanosine 5'-triphosphate. GTP + S-Adenosyl-L-methionine + Reduced acceptor <=> (8S)-3',8-Cyclo-7,8-dihydroguanosine 5'-triphosphate + 5'-Deoxyadenosine + L-Methionine + Acceptor (R09394, EC 4.1.99.22). Catalysed by GTP 3',8-cyclase: PAGK_0520.
(2) (8S)-3',8-Cyclo-7,8-dihydroguanosine 5'-triphosphate => Precursor Z. (8S)-3',8-Cyclo-7,8-dihydroguanosine 5'-triphosphate + H2O <=> Precursor Z + Diphosphate (R11372, EC 4.6.1.17). Catalysed by cyclic pyranopterin monophosphate synthase: PAGK_0516.
(3) Precursor Z => Molybdopterin. Precursor Z + 2 Thiocarboxy-[sulfur-carrier protein] <=> Molybdopterin + 2 Sulfur-carrier protein (R09395, EC 2.8.1.12). Catalysed by molybdopterin synthase catalytic subunit: PAGK_0518.
(4) Molybdopterin => Adenylated molybdopterin. Reaction R09726. No gene is listed for this step.
(5) Adenylated molybdopterin => Molybdoenzyme molybdenum cofactor. Adenylated molybdopterin + Molybdate <=> Molybdoenzyme molybdenum cofactor + AMP + H2O (R09735, EC 2.10.1.1). Catalysed by molybdopterin molybdotransferase: PAGK_0512, PAGK_0517.

## Further reactions
Malonyl-[acp] methyl ester => 3-Ketoglutaryl-[acp] methyl ester. Malonyl-[acp] methyl ester + Malonyl-[acyl-carrier protein] <=> 3-Ketoglutaryl-[acp] methyl ester + CO2 + Acyl-carrier protein (R10115, EC 2.3.1.179). Catalysed by 3-oxoacyl-[acyl-carrier-protein] synthase II: PAGK_1172.
3-Ketoglutaryl-[acp] methyl ester => 3-Hydroxyglutaryl-[acp] methyl ester. 3-Ketoglutaryl-[acp] methyl ester + NADPH + H+ <=> 3-Hydroxyglutaryl-[acp] methyl ester + NADP+ (R10116, EC 1.1.1.100). Catalysed by 3-oxoacyl-[acyl-carrier protein] reductase: PAGK_1739.
Glutaryl-[acp] methyl ester => 3-Ketopimeloyl-[acp] methyl ester. Glutaryl-[acp] methyl ester + Malonyl-[acyl-carrier protein] <=> 3-Ketopimeloyl-[acp] methyl ester + CO2 + Acyl-carrier protein (R10119, EC 2.3.1.179). Catalysed by 3-oxoacyl-[acyl-carrier-protein] synthase II: PAGK_1172.
3-Ketopimeloyl-[acp] methyl ester => 3-Hydroxypimeloyl-[acp] methyl ester. 3-Ketopimeloyl-[acp] methyl ester + NADPH + H+ <=> 3-Hydroxypimeloyl-[acp] methyl ester + NADP+ (R10120, EC 1.1.1.100). Catalysed by 3-oxoacyl-[acyl-carrier protein] reductase: PAGK_1739.
2-Methoxy-6-all-trans-polyprenyl-1,4-benzoquinol => 5-Methoxy-2-methyl-3-(all-trans-polyprenyl)benzene-1,4-diol. S-Adenosyl-L-methionine + 2-Methoxy-6-all-trans-polyprenyl-1,4-benzoquinol <=> S-Adenosyl-L-homocysteine + 5-Methoxy-2-methyl-3-(all-trans-polyprenyl)benzene-1,4-diol (R09737, EC 2.1.1.201). Catalysed by demethylmenaquinone methyltransferase / 2-methoxy-6-polyprenyl-1,4-benzoquinol methylase: PAGK_1856.
Nicotinate D-ribonucleotide => Deamino-NAD+. ATP + Nicotinate D-ribonucleotide <=> Diphosphate + Deamino-NAD+ (R03005, EC 2.7.7.18). Catalysed by nicotinate-nucleotide adenylyltransferase: PAGK_1299.
Deamino-NAD+ => NAD+. ATP + Deamino-NAD+ + L-Glutamine + H2O <=> AMP + Diphosphate + NAD+ + L-Glutamate (R00257, EC 6.3.5.1). Catalysed by NAD+ synthase (glutamine-hydrolysing): PAGK_2170.
D-Fructose 6-phosphate => D-Mannose 6-phosphate. D-Mannose 6-phosphate <=> D-Fructose 6-phosphate (R00772, EC 5.3.1.8). Catalysed by mannose-6-phosphate isomerase: PAGK_0007, PAGK_0468.
D-Glucose 1-phosphate => UDP-glucose. UTP + D-Glucose 1-phosphate <=> Diphosphate + UDP-glucose (R00289, EC 2.7.7.9). Catalysed by UTP--glucose-1-phosphate uridylyltransferase: PAGK_0506.
beta-D-Glucuronoside => D-Glucuronate. H2O + beta-D-Glucuronoside <=> D-Glucuronate + Alcohol (R01478, EC 3.2.1.31). Catalysed by beta-glucuronidase: PAGK_2241.
2-Oxo-3-hydroxy-4-phosphobutanoate <=> O-Phospho-4-hydroxy-L-threonine. O-Phospho-4-hydroxy-L-threonine + 2-Oxoglutarate <=> 2-Oxo-3-hydroxy-4-phosphobutanoate + L-Glutamate (R05085, EC 2.6.1.52). Catalysed by phosphoserine aminotransferase: PAGK_0500.
2-Dehydropantoate => (R)-Pantoate. (R)-Pantoate + NADP+ <=> 2-Dehydropantoate + NADPH + H+ (R02472, EC 1.1.1.169). Catalysed by 2-dehydropantoate 2-reductase: PAGK_1168.
Pimelate => Pimeloyl-CoA. ATP + Pimelate + CoA <=> AMP + Diphosphate + Pimeloyl-CoA (R03209, EC 6.2.1.14). Catalysed by 6-carboxyhexanoate--CoA ligase: PAGK_1785.
L-Valine <=> 3-Methyl-2-oxobutanoic acid. L-Valine + 2-Oxoglutarate <=> 3-Methyl-2-oxobutanoic acid + L-Glutamate (R01214, EC 2.6.1.42). Catalysed by branched-chain amino acid aminotransferase: PAGK_0812.
8-Amino-7-(carboxyamino)nonanoate => Dethiobiotin. 8-Amino-7-(carboxyamino)nonanoate + ATP <=> Dethiobiotin + ADP + Orthophosphate (R12934, EC 6.3.3.3). Catalysed by dethiobiotin synthetase: PAGK_1186.
Fe-coproporphyrin III => Heme. Fe-coproporphyrin III + 2 S-Adenosyl-L-methionine <=> Heme + 2 CO2 + 2 5'-Deoxyadenosine + 2 L-Methionine (R12002, EC 1.3.98.6). Catalysed by AdoMet-dependent heme synthase: PAGK_1989.
D-Ribose 5-phosphate + D-Glyceraldehyde 3-phosphate + L-Glutamine => Pyridoxal phosphate. D-Ribose 5-phosphate + D-Glyceraldehyde 3-phosphate + L-Glutamine <=> Pyridoxal phosphate + L-Glutamate + 3 H2O + Orthophosphate (R10089, EC 4.3.3.6). Catalysed by pyridoxal 5'-phosphate synthase pdxS subunit: PAGK_1189; pyridoxal 5'-phosphate synthase pdxT subunit: PAGK_1188.
Chorismate => 4-Amino-4-deoxychorismate. Chorismate + L-Glutamine <=> 4-Amino-4-deoxychorismate + L-Glutamate (R01716, EC 2.6.1.85). Catalysed by para-aminobenzoate synthetase: PAGK_1890.
4-Amino-4-deoxychorismate => 4-Aminobenzoate. 4-Amino-4-deoxychorismate <=> 4-Aminobenzoate + Pyruvate (R05553, EC 4.1.3.38). Catalysed by 4-amino-4-deoxychorismate lyase: PAGK_2165.
Heme => Heme O. Heme + H2O + trans,trans-Farnesyl diphosphate <=> Heme O + Diphosphate (R07411, EC 2.5.1.141). Catalysed by heme o synthase: PAGK_0620.
Heme O => Heme A. Heme O + H2O + 2 Acceptor <=> Heme A + 2 Reduced acceptor (R07412, EC 1.17.99.9). Catalysed by heme a synthase: PAGK_0622, PAGK_1480.
GTP => 7,8-Dihydroneopterin 3'-triphosphate. GTP + H2O <=> 7,8-Dihydroneopterin 3'-triphosphate + Formate (R00424, EC 3.5.4.16). Catalysed by GTP cyclohydrolase IA: PAGK_0291.
4-Methyl-5-(2-phosphooxyethyl)thiazole + 4-Amino-5-hydroxymethyl-2-methylpyrimidine diphosphate => Thiamin monophosphate. 4-Amino-5-hydroxymethyl-2-methylpyrimidine diphosphate + 4-Methyl-5-(2-phosphooxyethyl)thiazole <=> Diphosphate + Thiamin monophosphate (R03223, EC 2.5.1.3). Catalysed by thiamine-phosphate pyrophosphorylase: PAGK_0112, PAGK_1263.
NAD+ => NADP+. ATP + NAD+ <=> ADP + NADP+ (R00104, EC 2.7.1.23). Catalysed by NAD+ kinase: PAGK_0786.
Dihydrofolate <=> Folate. Dihydrofolate + NAD+ <=> Folate + NADH + H+ (R02235, EC 1.5.1.3). Catalysed by dihydrofolate reductase: PAGK_1600.
Folate => Tetrahydrofolate. Tetrahydrofolate + 2 NAD+ <=> Folate + 2 NADH + 2 H+ (R00937, EC 1.5.1.3). Catalysed by dihydrofolate reductase: PAGK_1600.
Tetrahydrofolate <=> THF-L-glutamate. ATP + Tetrahydrofolate + L-Glutamate <=> ADP + Orthophosphate + THF-L-glutamate (R00942, EC 6.3.2.17). Catalysed by dihydrofolate synthase / folylpolyglutamate synthase: PAGK_1313.
Folate => Tetrahydrofolate. Tetrahydrofolate + 2 NADP+ <=> Folate + 2 NADPH + 2 H+ (R00940, EC 1.5.1.3). Catalysed by dihydrofolate reductase: PAGK_1600.
Dihydrofolate <=> Folate. Dihydrofolate + NADP+ <=> Folate + NADPH + H+ (R02236, EC 1.5.1.3). Catalysed by dihydrofolate reductase: PAGK_1600.
Thiamine => 5-(2-Hydroxyethyl)-4-methylthiazole + 4-Amino-5-hydroxymethyl-2-methylpyrimidine. Thiamine + H2O <=> 4-Amino-5-hydroxymethyl-2-methylpyrimidine + 5-(2-Hydroxyethyl)-4-methylthiazole + H+ (R02133, EC 3.5.99.2). Catalysed by thiaminase (transcriptional activator TenA): PAGK_0671.
4-Amino-5-hydroxymethyl-2-methylpyrimidine => 4-Amino-2-methyl-5-(phosphooxymethyl)pyrimidine. ATP + 4-Amino-5-hydroxymethyl-2-methylpyrimidine <=> ADP + 4-Amino-2-methyl-5-(phosphooxymethyl)pyrimidine (R03471, EC 2.7.1.49). Catalysed by hydroxymethylpyrimidine/phosphomethylpyrimidine kinase: PAGK_0110.
5-(2-Hydroxyethyl)-4-methylthiazole => 4-Methyl-5-(2-phosphooxyethyl)thiazole. ATP + 5-(2-Hydroxyethyl)-4-methylthiazole <=> ADP + 4-Methyl-5-(2-phosphooxyethyl)thiazole (R04448, EC 2.7.1.50). Catalysed by hydroxyethylthiazole kinase: PAGK_1264.
Enzyme N6-(dihydrolipoyl)lysine <=> Enzyme N6-(lipoyl)lysine. Enzyme N6-(dihydrolipoyl)lysine + NAD+ <=> Enzyme N6-(lipoyl)lysine + NADH + H+ (R07618, EC 1.8.1.4). Catalysed by dihydrolipoyl dehydrogenase: PAGK_0927.
Pyridoxal <=> Pyridoxal phosphate. ATP + Pyridoxal <=> ADP + Pyridoxal phosphate (R00174, EC 2.7.1.35). Catalysed by pyridoxine kinase: PAGK_1642.
L-Methionine => S-Adenosyl-L-methionine. Orthophosphate + Diphosphate + S-Adenosyl-L-methionine <=> ATP + L-Methionine + H2O (R00177, EC 2.5.1.6). Catalysed by S-adenosylmethionine synthetase: PAGK_0959.
Nicotinamide => Nicotinate. Nicotinamide + H2O <=> Nicotinate + Ammonia (R01268, EC 3.5.1.19). Catalysed by nicotinamidase/pyrazinamidase: PAGK_1159.
Nicotinate => Nicotinate D-ribonucleotide. Nicotinate D-ribonucleotide + Diphosphate + ADP + Orthophosphate <=> Nicotinate + 5-Phospho-alpha-D-ribose 1-diphosphate + ATP + H2O + H+ (R01724, EC 6.3.4.21). Catalysed by nicotinate phosphoribosyltransferase: PAGK_1609.
Cob(I)alamin => Cobamide coenzyme. ATP + Cob(I)alamin <=> Triphosphate + Cobamide coenzyme (R01492, EC 2.5.1.17). Catalysed by cob(I)alamin adenosyltransferase: PAGK_0917; cob(I)alamin adenosyltransferase: PAGK_0452.
Pyridoxine <=> Pyridoxine phosphate. ATP + Pyridoxine <=> ADP + Pyridoxine phosphate (R01909, EC 2.7.1.35). Catalysed by pyridoxine kinase: PAGK_1642.
L-Cysteine => [Enzyme]-S-sulfanylcysteine. [Enzyme]-cysteine + L-Cysteine <=> [Enzyme]-S-sulfanylcysteine + L-Alanine (R07460, EC 2.8.1.7). Catalysed by cysteine desulfurase: PAGK_1037.
7,8-Dihydrobiopterin => Tetrahydrobiopterin. Tetrahydrobiopterin + NADP+ <=> 7,8-Dihydrobiopterin + NADPH + H+ (R11765, EC 1.5.1.3). Catalysed by dihydrofolate reductase: PAGK_1600.
THF-polyglutamate <=> THF-polyglutamate. ATP + THF-polyglutamate(n) + L-Glutamate <=> ADP + Orthophosphate + THF-polyglutamate(n+1) (R04241, EC 6.3.2.17). Catalysed by dihydrofolate synthase / folylpolyglutamate synthase: PAGK_1313.

## Modules complete in this genome
Adenine ribonucleotide biosynthesis, IMP => ADP,ATP (M00049)
Pyrimidine ribonucleotide biosynthesis, UMP => UDP/UTP,CDP/CTP (M00052)
C1-unit interconversion, prokaryotes (M00140)
Coenzyme A biosynthesis, pantothenate => CoA (M00120)
Biotin biosynthesis, pimeloyl-ACP/CoA => biotin (M00123)
Biotin biosynthesis, BioW pathway, pimelate => pimeloyl-CoA => biotin (M00577)
Lipoic acid biosynthesis, plants and bacteria, octanoyl-ACP => dihydrolipoyl-E2/H (M00881)
Pyridoxal phosphate biosynthesis, R5P + glyceraldehyde-3P + glutamine => pyridoxal-P (M00916)
